Cysteine and methionine metabolism - Gordonia sp. X0973
KEGG pathway goo00270
Organism: Gordonia sp. X0973 (Prokaryotes > Bacteria > Actinomycetota > Gordonia)
Derived from the reference map by orthology, which does not show that the pathway is active here.
Only part of this genome's gene assignments is listed here.
Class: Metabolism > Amino acid metabolism

Reactions:
* 5'-Methylthioadenosine => S-Methyl-5-thio-D-ribose 1-phosphate. 5'-Methylthioadenosine + Orthophosphate <=> Adenine + S-Methyl-5-thio-D-ribose 1-phosphate (R01402, EC 2.4.2.28). Catalysed by purine-nucleoside/S-methyl-5'-thioadenosine phosphorylase / adenosine deaminase: pgeF (HUN08_10505).
* 4-Phospho-L-aspartate => L-Aspartate 4-semialdehyde. L-Aspartate 4-semialdehyde + Orthophosphate + NADP+ <=> 4-Phospho-L-aspartate + NADPH + H+ (R02291, EC 1.2.1.11). Catalysed by aspartate-semialdehyde dehydrogenase: HUN08_01525.
* L-Homoserine <=> O-Succinyl-L-homoserine. Succinyl-CoA + L-Homoserine <=> CoA + O-Succinyl-L-homoserine (R01777, EC 2.3.1.46). Catalysed by homoserine O-acetyltransferase/O-succinyltransferase: HUN08_05520.
* L-Homocysteine => L-Methionine. 5-Methyltetrahydrofolate + L-Homocysteine <=> Tetrahydrofolate + L-Methionine (R00946, EC 2.1.1.13). Catalysed by 5-methyltetrahydrofolate--homocysteine methyltransferase: metH (HUN08_09745).
* L-Homocysteine => L-Methionine. 5-Methyltetrahydropteroyltri-L-glutamate + L-Homocysteine <=> Tetrahydropteroyltri-L-glutamate + L-Methionine (R04405, EC 2.1.1.14). Catalysed by 5-methyltetrahydropteroyltriglutamate--homocysteine methyltransferase: metE (HUN08_05860).
* L-Homoserine => O-Acetyl-L-homoserine. Acetyl-CoA + L-Homoserine <=> CoA + O-Acetyl-L-homoserine (R01776, EC 2.3.1.31). Catalysed by homoserine O-acetyltransferase/O-succinyltransferase: HUN08_05520.
* (2R)-3-Sulfolactate <=> 3-Sulfopyruvate. (2R)-3-Sulfolactate + NAD+ <=> 3-Sulfopyruvate + NADH + H+ (R07136, EC 1.1.1.37). Catalysed by malate dehydrogenase: HUN08_16475.
